Path2Models BMID000000141927: Glycerophospholipid metabolism
Organism: Leuconostoc mesenteroides subsp. mesenteroides J18
13 reactions and 10 genes.
The model assigns no subsystems; reactions are grouped by the KEGG pathway of their KEGG reaction, so a group may be only a fragment of its pathway. Arrows are two-way because the pipeline did not curate directions.

reaction | equation | compartment | EC | gene rule | PMID
sn-Glycero-3-phosphoethanolamine glycerophosphohydrolase | H2O + sn-glycero-3-phosphoethanolamine zwitterion <=> H(+) + ethanolamine + sn-glycerol 3-phosphate(2-) | intracellular | 3.1.4.2, 3.1.4.46 | MI1_03400 or MI1_07345 | -
acyl-CoA:sn-glycerol-3-phosphate 1-O-acyltransferase | CoA + 1-acyl-sn-glycerol 3-phosphate <=> acyl-CoA + sn-glycerol 3-phosphate(2-) | intracellular | 2.3.1.15 | MI1_02395 or MI1_05985 | -
acyl-CoA:1-acyl-sn-glycerol-3-phosphate 2-O-acyltransferase | a 1,2-diacylglycerol-3-phosphate + CoA <=> 1-acyl-sn-glycerol 3-phosphate + acyl-CoA | intracellular | 2.3.1.51 | MI1_05330 | -
sn-Glycerol-3-phosphate:NAD+ 2-oxidoreductase | H(+) + NADH(2-) + glycerone phosphate <=> sn-glycerol 3-phosphate(2-) + NAD(+) | intracellular | 1.1.1.261, 1.1.1.8, 1.1.1.94 | MI1_02695 | -
sn-Glycerol-3-phosphate:NADP+ 2-oxidoreductase | H(+) + NADPH + glycerone phosphate <=> NADP(+) + sn-glycerol 3-phosphate(2-) | intracellular | 1.1.1.261, 1.1.1.94 | MI1_02695 | -
sn-Glycero-3-phosphocholine glycerophosphohydrolase | H2O + L-alpha-glycerophosphocholine <=> H(+) + sn-glycerol 3-phosphate(2-) + choline | intracellular | 3.1.4.2, 3.1.4.46 | MI1_03400 or MI1_07345 | -
CDP-diacylglycerol:sn-glycerol-3-phosphate 3-phosphatidyltransferase | H(+) + CMP + 3-(3-sn-phosphatidyl)-sn-glycerol 1-phosphate <=> a CDP-diacylglycerol + sn-glycerol 3-phosphate(2-) | intracellular | 2.7.8.5 | MI1_02625 | -
CTP:phosphatidate cytidyltransferase | H(+) + diphosphate(3-) + a CDP-diacylglycerol <=> H(+) + a 1,2-diacylglycerol-3-phosphate + CTP(3-) | intracellular | 2.7.7.41 | MI1_03120 | -
ATP:1,2-diacylglycerol 3-phosphotransferase | H(+) + a 1,2-diacylglycerol-3-phosphate + ADP <=> ATP + 1,2-diacyl-sn-glycerol | intracellular | 2.7.1.107 | MI1_03580 | -
1,2-diacyl-sn-glycerol 3-phosphate phosphohydrolase | 1,2-diacyl-sn-glycerol + phosphate <=> a 1,2-diacylglycerol-3-phosphate + H2O | intracellular | 3.1.3.4, 3.1.3.81 | MI1_03580 | -
CTP:1,2-diacyl-sn-glycerol 3-phosphotransferase | H(+) + a 1,2-diacylglycerol-3-phosphate + CDP <=> 1,2-diacyl-sn-glycerol + CTP(3-) | intracellular | 2.7.1.174 | MI1_03580 | -
CDP-diacylglycerol:phosphatidylglycerol 3-phosphatidyltransferase | H(+) + CMP + a cardiolipin <=> a CDP-diacylglycerol + sn-glycerol 3-phosphate(2-) | intracellular | 2.7.8.-, 2.7.8.5 | MI1_02605 | -
R07390 | alditol + a cardiolipin <=> 2 sn-glycerol 3-phosphate(2-) | intracellular | 2.7.8.- | MI1_02605 | -